beta-Alanine metabolism - Bacillus thuringiensis serovar kurstaki HD73
KEGG pathway btt00410
Organism: Bacillus thuringiensis serovar kurstaki HD73 (Prokaryotes > Bacteria > Bacilli > Bacillus)
Derived from the reference map by orthology, which does not show that the pathway is active here.
Class: Metabolism > Metabolism of other amino acids

Reactions:
  Propanoyl-CoA <=> Propenoyl-CoA. Electron-transferring flavoprotein + Propanoyl-CoA <=> Reduced electron-transferring flavoprotein + Propenoyl-CoA (R04432, EC 1.3.8.1). Catalysed by butyryl-CoA dehydrogenase: HD73_5748.
  3-Oxopropanoate => Acetyl-CoA. 3-Oxopropanoate + CoA + NAD+ <=> Acetyl-CoA + CO2 + NADH + H+ (R00705, EC 1.2.1.18, 1.2.1.27). Catalysed by malonate-semialdehyde dehydrogenase (acetylating) / methylmalonate-semialdehyde dehydrogenase: HD73_2577.
  3-Oxopropanoate => Acetyl-CoA. 3-Oxopropanoate + CoA + NADP+ <=> Acetyl-CoA + CO2 + NADPH + H+ (R00706, EC 1.2.1.18). Catalysed by malonate-semialdehyde dehydrogenase (acetylating) / methylmalonate-semialdehyde dehydrogenase: HD73_2577.
  beta-Alanine <=> 3-Oxopropanoate. beta-Alanine + 2-Oxoglutarate <=> 3-Oxopropanoate + L-Glutamate (R00908, EC 2.6.1.19). Catalysed by 4-aminobutyrate aminotransferase / (S)-3-amino-2-methylpropionate transaminase / 5-aminovalerate transaminase: HD73_0366.
  beta-Alanine => Pantothenate. ATP + (R)-Pantoate + beta-Alanine <=> AMP + Diphosphate + Pantothenate (R02473, EC 6.3.2.1). Catalysed by pantoate--beta-alanine ligase: HD73_1773.
  L-Aspartate => beta-Alanine. L-Aspartate <=> beta-Alanine + CO2 (R00489, EC 4.1.1.11, 4.1.1.15). Catalysed by aspartate 1-decarboxylase: HD73_1774; glutamate decarboxylase: HD73_3499.
  3-Aminopropanal => beta-Alanine. 3-Aminopropanal + NAD+ + H2O <=> beta-Alanine + NADH + H+ (R00904, EC 1.2.1.3). Catalysed by aldehyde dehydrogenase (NAD+): HD73_3146, HD73_3826, HD73_1514.
  4-Aminobutyraldehyde => 4-Aminobutanoate. 4-Aminobutyraldehyde + NAD+ + H2O <=> 4-Aminobutanoate + NADH + H+ (R02549, EC 1.2.1.3). Catalysed by aldehyde dehydrogenase (NAD+): HD73_3146, HD73_3826, HD73_1514.

Compounds on the reference map, across all species:
Acetyl-CoA; L-Aspartate; Malonyl-CoA; beta-Alanine; Propanoyl-CoA; Uracil; L-Histidine; 3-Oxopropanoate; Spermidine; 4-Aminobutanoate; Malonate; Carnosine; 5,6-Dihydrouracil; 4-Aminobutyraldehyde; Spermine; Propynoate; Pantothenate; Propenoyl-CoA; 1,3-Diaminopropane; 3-Hydroxypropanoate; N-Acetyl-beta-alanine; beta-Alanyl-N(pi)-methyl-L-histidine; beta-Alanyl-CoA; 3-Ureidopropionate; D-4'-Phosphopantothenate; Quinolinate; beta-Alanyl-L-arginine; beta-Alanyl-L-lysine; 3-Aminopropanal; 3-Hydroxypropionyl-CoA; beta-Nitropropanoate; 3-Aminopropiononitrile

Related pathways:
  Fatty acid biosynthesis; Pyrimidine metabolism; Alanine, aspartate and glutamate metabolism; Arginine and proline metabolism; Cyanoamino acid metabolism; Propanoate metabolism; Pantothenate and CoA biosynthesis
